Lactobacillus kitasatonis DSM 16761 = JCM 1039 (Tjmoutinho/Lactobacillus): genome-scale metabolic model of Lactobacillus kitasatonis DSM 16761 = JCM 1039
File 1423767.3.xml in the GitHub repository Tjmoutinho/Lactobacillus.

The model has 905 reactions, 991 metabolites and 429 genes. Metabolites by compartment: cytosol 902, extracellular 89.
The model file names no subsystems; reactions are grouped by the subsystem or pathway that their identifiers have in BiGG, VMH, KEGG or MetaCyc, so a group may be only a fragment of its pathway.

Subsystems (reactions, genes):
- Reactions with no subsystem: 252, 186
- Transport: 92, 68
- Exchange and demand reactions: 90, 0
- Purine metabolism: 43, 37
- Pyrimidine metabolism: 36, 37
- Porphyrin and chlorophyll metabolism: 24, 1
- Glycolysis / Gluconeogenesis: 17, 21
- Galactose metabolism: 16, 11
- Glycine, serine and threonine metabolism: 15, 13
- Pentose phosphate pathway: 14, 12
- Amino sugar and nucleotide sugar metabolism: 12, 9
- Pantothenate and CoA biosynthesis: 11, 6
- Starch and sucrose metabolism: 9, 8
- Terpenoid backbone biosynthesis: 9, 9
- Glycerophospholipid metabolism: 9, 10
- Alanine, aspartate and glutamate metabolism: 8, 7
- Arginine and proline metabolism: 8, 5
- One carbon pool by folate: 8, 6
- Nicotinate and nicotinamide metabolism: 8, 7
- Peptidoglycan biosynthesis: 7, 4
- Lysine biosynthesis: 7, 4
- Cysteine and methionine metabolism: 7, 9
- Pyruvate metabolism: 7, 7
- Pentose and glucuronate interconversions: 7, 8
- Naphthalene degradation: 7, 2
- Ubiquinone and other terpenoid-quinone biosynthesis: 7, 1
- Propanoate metabolism: 6, 10
- Primary bile acid biosynthesis: 6, 2
- Vitamin B6 metabolism: 6, 4
- Fatty acid elongation: 6, 1
- Fructose and mannose metabolism: 6, 6
- Anthocyanin biosynthesis: 6, 1
- Thiamine metabolism: 6, 5
- Sphingolipid metabolism: 5, 7
- Tryptophan metabolism: 5, 2
- Histidine metabolism: 5, 5
- Atrazine degradation: 4, 3
- Retinol metabolism: 4, 2
- Valine, leucine and isoleucine degradation: 4, 2
- Tyrosine metabolism: 4, 3
- Geraniol degradation: 3, 1
- Riboflavin metabolism: 3, 2
- Glyoxylate and dicarboxylate metabolism: 3, 4
- Chloroalkane and chloroalkene degradation: 3, 2
- Drug metabolism - cytochrome P450: 3, 1
- Glutathione metabolism: 3, 4
- Glycerolipid metabolism: 3, 3
- Benzoate degradation: 3, 4
- D-Glutamine and D-glutamate metabolism: 3, 3
- Limonene and pinene degradation: 2, 1
- Methane metabolism: 2, 4
- Taurine and hypotaurine metabolism: 2, 5
- Phenylalanine metabolism: 2, 2
- Fatty Acid Degradation: 2, 2
- Steroid biosynthesis: 2, 1
- Carbon fixation in photosynthetic organisms: 2, 2
- Ether lipid metabolism: 2, 1
- Polycyclic aromatic hydrocarbon degradation: 2, 1
- D-Alanine metabolism: 2, 2
- Carotenoid biosynthesis: 2, 2
- Glycosphingolipid biosynthesis - ganglio series: 2, 4
- Drug metabolism - other enzymes: 2, 2
- Folate biosynthesis: 2, 1
- Fatty acid biosynthesis: 2, 0
- superpathway of chorismate metabolism: 2, 0
- S-adenosyl-L-methionine cycle I: 1, 1
- (aminomethyl)phosphonate degradation: 1, 1
- beta-Alanine metabolism: 1, 1
- Phosphonate and phosphinate metabolism: 1, 1
- pyruvate fermentation to opines: 1, 1
- L-proline biosynthesis II (from arginine): 1, 3
- poly(ribitol phosphate) wall teichoic acid biosynthesis I (B. subtilis): 1, 1
- fructan biosynthesis: 1, 1
- glycerol degradation I: 1, 1
- citrate lyase activation: 1, 1
- Clavulanic acid biosynthesis: 1, 1
- Synthesis and degradation of ketone bodies: 1, 1
- Lysine degradation: 1, 0
- Flavone and flavonol biosynthesis: 1, 1
- Butanoate metabolism: 1, 1
- Streptomycin biosynthesis: 1, 2
- rubber biosynthesis: 1, 1
- Nitrogen metabolism: 1, 1
- sophoraflavanone G biosynthesis: 1, 1
- heterolactic fermentation: 1, 1
- ATP biosynthesis: 1, 5
- Citrate cycle (TCA cycle): 1, 1
- Lipopolysaccharide biosynthesis: 1, 1
- superpathway of methylglyoxal degradation: 1, 1
- aerobic respiration I (cytochrome c): 1, 1
- dibenzothiophene desulfurization: 1, 1
- lactose degradation II: 1, 3
- Cyanoamino acid metabolism: 1, 1
- ophiobolin F biosynthesis: 1, 1
- Phenylalanine, tyrosine and tryptophan biosynthesis: 1, 1
- Metabolism of xenobiotics by cytochrome P450: 1, 1
- Ascorbate and aldarate metabolism: 1, 1
- L-methionine salvage from L-homocysteine: 1, 1
- vicianin bioactivation: 1, 1
- L-lysine biosynthesis V: 1, 1
- C5-Branched dibasic acid metabolism: 1, 1
- sedoheptulose bisphosphate bypass: 1, 3
- pentose phosphate pathway (oxidative branch) I: 1, 1
- 2'-deoxymugineic acid phytosiderophore biosynthesis: 1, 1
- superpathway of pentose and pentitol degradation: 1, 3
- L-leucine degradation I: 1, 0
- L-isoleucine degradation I: 1, 0
- enterobacterial common antigen biosynthesis: 1, 0

Biomass reaction GramPositiveBiomass auto biomass: 41.2914 ATP + 0.00793966 NAD + 0.00793966 NADP + 0.00793966 CoA + 0.00793966 FAD + 0.00793966 Pyridoxal phosphate + 0.00793966 S-Adenosyl-L-methionine + 0.261005 L-Glutamate + 0.00793966 Heme + 0.00793966 Mn2+ + 0.409331 Glycine + 0.00793966 Zn2+ + 0.267561 L-Alanine + 0.0424026 GTP + 0.323695 L-Lysine + 0.148326 L-Aspartate + 0.00793966 GSH + 0.00793966 Sulfate + 0.193398 L-Arginine + 0.0261242 CTP + 0.261005 L-Glutamine + 0.216753 L-Serine + 0.00793966 TPP + 0.00793966 Cu2+ + 0.113498 L-Methionine + 0.0282247 UTP + 0.00793966 Ca2+ + 0.0544956 L-Tryptophan + 0.176189 L-Phenylalanine + 41.257 H+ + 0.11104 L-Tyrosine + 0.056954 L-Cysteine + 0.00793966 Tetrahydrofolate + 0.00793966 Cl- + 0.34746 L-Leucine + 0.016798 dATP + 0.00793966 Putrescine + 0.0819482 L-Histidine + 0.161028 L-Proline + 0.148326 L-Asparagine + 0.00793966 Co2+ + 0.307716 L-Valine + 0.186842 L-Threonine + 0.00793966 Calomide + 0.00793966 10-Formyltetrahydrofolate + 0.00793966 K+ + 0.00793966 Riboflavin + 0.0100788 dGTP + 0.00793966 Mg + 0.00793966 Spermidine + 0.270429 L-Isoleucine + 0.00793966 5-Methyltetrahydrofolate + 0.0100788 dCTP + 0.016798 TTP + 0.00793966 Siroheme + 0.00180606 Bactoprenyl diphosphate + 0.00793966 Fe2+ + 0.00793966 fe3 + 0.00180606 tcam + 0.00793966 ACP + 0.00793966 2-Demethylmenaquinone 8 + 0.00793966 Menaquinone 8 + 0.00858713 phosphatidylethanolamine dioctadecanoyl + 0.00858713 Phosphatidylglycerol dioctadecanoyl + 0.00793966 Ubiquinone-8 + 0.00180606 Peptidoglycan polymer (n subunits) + 0.00180606 glycerol teichoic acid (n=45), linked, unsubstituted + 0.00180606 glycerol teichoic acid (n=45), linked, D-ala substituted + 0.00180606 glycerol teichoic acid (n=45), linked, glucose substituted + 0.00858713 Diisoheptadecanoylphosphatidylethanolamine + 0.00858713 Dianteisoheptadecanoylphosphatidylethanolamine + 0.00858713 Diisoheptadecanoylphosphatidylglycerol + 0.00858713 Dianteisoheptadecanoylphosphatidylglycerol + 0.00180606 Stearoyllipoteichoic acid (n=24), linked, unsubstituted + 0.00180606 Isoheptadecanoyllipoteichoic acid (n=24), linked, unsubstituted + 0.00180606 Anteisoheptadecanoyllipoteichoic acid (n=24), linked, unsubstituted + 0.00180606 Stearoyllipoteichoic acid (n=24), linked, glucose substituted + 0.00180606 Isoheptadecanoyllipoteichoic acid (n=24), linked, glucose substituted + 0.00180606 Anteisoheptadecanoyllipoteichoic acid (n=24), linked, glucose substituted + 0.00180606 Stearoyllipoteichoic acid (n=24), linked, N-acetyl-D-glucosamine + 0.00180606 Isoheptadecanoyllipoteichoic acid (n=24), linked, N-acetyl-D-glucosamine + 0.00180606 Anteisoheptadecanoyllipoteichoic acid (n=24), linked, N-acetyl-D-glucosamine + 0.00180606 Stearoyllipoteichoic acid (n=24), linked, D-alanine substituted + 0.00180606 Isoheptadecanoyllipoteichoic acid (n=24), linked, D-alanine substituted + 0.00180606 Anteisoheptadecanoyllipoteichoic acid (n=24), linked, D-alanine substituted + 0.00858713 Stearoylcardiolipin (B. subtilis) + 0.00858713 Isoheptadecanoylcardiolipin (B. subtilis) + 0.00858713 Anteisoheptadecanoylcardiolipin (B. subtilis) + Protein biosynthesis + DNA replication + RNA transcription => 45.354 H2O + 41.257 ADP + 41.2491 Phosphate + 0.1849 PPi + 0.00793966 Dimethylbenzimidazole + 0.00793966 Cobinamide + Biomass + 0.00793966 apo-ACP + 0.00722423 Peptidoglycan polymer (n-1 subunits)